Pathway: Biosynthesis of amino acids - Zygotorulaspora mrakii
KEGG pathway zmk01230
Organism: Zygotorulaspora mrakii (Eukaryotes > Fungi > Ascomycetes > Saccharomycetes)
Derived from the reference map by orthology, which does not show that the pathway is active here.
Only part of this genome's gene assignments is listed here.
Class: Pathway map

This map presents a modular architecture of the biosynthesis pathways of twenty amino acids, which may be viewed as consisting of the core part and its extensions. The core part is the KEGG module for conversion of three-carbon compounds from glyceraldehyde-3P to pyruvate, together with the pathways around serine and glycine. This KEGG module is the most conserved one in the KEGG MODULE database and is found in almost all the completely sequenced genomes. The extensions are the pathways containing the reaction modules RM001, RM033, RM032, and RM002 for biosynthesis of branched-chain amino acids (left) and basic amino acids (bottom), and the pathways for biosynthesis of histidine and aromatic amino acids (top right). It is interesting to note that the so-called essential amino acids that cannot be synthesized in human and other organisms generally appear in these extensions. Furthermore, the bottom extension of basic amino acids appears to be most divergent containing multiple pathways for lysine biosynthesis and multiple gene sets for arginine biosynthesis.

Valine/isoleucine biosynthesis, pyruvate => valine / 2-oxobutanoate => isoleucine (module M00019, complete in this genome)
(1) Pyruvate => (S)-2-Acetolactate. (S)-2-Acetolactate + CO2 <=> 2 Pyruvate (R00226, EC 2.2.1.6). Catalysed by acetolactate synthase I/II/III large subunit: HG535_0D03020; acetolactate synthase I/III small subunit: HG535_0B04370.
(2) (S)-2-Acetolactate <=> 3-Hydroxy-3-methyl-2-oxobutanoic acid (R05071, EC 1.1.1.86). Catalysed by ketol-acid reductoisomerase: HG535_0A08740.
(3) 3-Hydroxy-3-methyl-2-oxobutanoic acid => (R)-2,3-Dihydroxy-3-methylbutanoate. (R)-2,3-Dihydroxy-3-methylbutanoate + NADP+ <=> 3-Hydroxy-3-methyl-2-oxobutanoic acid + NADPH + H+ (R04440, EC 1.1.1.86). Catalysed by ketol-acid reductoisomerase: HG535_0A08740.
* Alternative to steps 2-3: (S)-2-Acetolactate => (R)-2,3-Dihydroxy-3-methylbutanoate. (R)-2,3-Dihydroxy-3-methylbutanoate + NADP+ <=> (S)-2-Acetolactate + NADPH + H+ (R04439, EC 1.1.1.86). Catalysed by ketol-acid reductoisomerase: HG535_0A08740.
(4) (R)-2,3-Dihydroxy-3-methylbutanoate => 3-Methyl-2-oxobutanoic acid. (R)-2,3-Dihydroxy-3-methylbutanoate <=> 3-Methyl-2-oxobutanoic acid + H2O (R04441, EC 4.2.1.9). Catalysed by dihydroxy-acid dehydratase: HG535_0B00540.
(5) 3-Methyl-2-oxobutanoic acid <=> L-Valine. L-Valine + 2-Oxoglutarate <=> 3-Methyl-2-oxobutanoic acid + L-Glutamate (R01214, EC 2.6.1.42). Catalysed by branched-chain amino acid aminotransferase: HG535_0D06320, HG535_0G00180, HG535_0H04300.
(6) New starting compound: 2-Oxobutanoate => (S)-2-Aceto-2-hydroxybutanoate. Pyruvate + 2-Oxobutanoate <=> (S)-2-Aceto-2-hydroxybutanoate + CO2 (R08648, EC 2.2.1.6). Catalysed by acetolactate synthase I/II/III large subunit: HG535_0D03020; acetolactate synthase I/III small subunit: HG535_0B04370.
(7) (S)-2-Aceto-2-hydroxybutanoate <=> (R)-3-Hydroxy-3-methyl-2-oxopentanoate (R05069, EC 1.1.1.86). Catalysed by ketol-acid reductoisomerase: HG535_0A08740.
(8) (R)-3-Hydroxy-3-methyl-2-oxopentanoate => (R)-2,3-Dihydroxy-3-methylpentanoate. (R)-2,3-Dihydroxy-3-methylpentanoate + NADP+ <=> (R)-3-Hydroxy-3-methyl-2-oxopentanoate + NADPH + H+ (R05068, EC 1.1.1.86). Catalysed by ketol-acid reductoisomerase: HG535_0A08740.
(9) (R)-2,3-Dihydroxy-3-methylpentanoate => (S)-3-Methyl-2-oxopentanoic acid. (R)-2,3-Dihydroxy-3-methylpentanoate <=> (S)-3-Methyl-2-oxopentanoic acid + H2O (R05070, EC 4.2.1.9). Catalysed by dihydroxy-acid dehydratase: HG535_0B00540.
(10) (S)-3-Methyl-2-oxopentanoic acid <=> L-Isoleucine. L-Isoleucine + 2-Oxoglutarate <=> (S)-3-Methyl-2-oxopentanoic acid + L-Glutamate (R02199, EC 2.6.1.42). Catalysed by branched-chain amino acid aminotransferase: HG535_0D06320, HG535_0G00180, HG535_0H04300.

Methionine biosynthesis, aspartate => homoserine => methionine (module M00017, complete in this genome)
(1) L-Aspartate => 4-Phospho-L-aspartate. ATP + L-Aspartate <=> ADP + 4-Phospho-L-aspartate (R00480, EC 2.7.2.4). Catalysed by aspartate kinase: HG535_0F03590.
(2) 4-Phospho-L-aspartate => L-Aspartate 4-semialdehyde. L-Aspartate 4-semialdehyde + Orthophosphate + NADP+ <=> 4-Phospho-L-aspartate + NADPH + H+ (R02291, EC 1.2.1.11). Catalysed by aspartate-semialdehyde dehydrogenase: HG535_0G03700.
(3) L-Aspartate 4-semialdehyde => L-Homoserine. L-Homoserine + NAD+ <=> L-Aspartate 4-semialdehyde + NADH + H+ (R01773, EC 1.1.1.3). Catalysed by homoserine dehydrogenase: HG535_0H04150. Alternatively: L-Homoserine + NADP+ <=> L-Aspartate 4-semialdehyde + NADPH + H+ (R01775, EC 1.1.1.3). Catalysed by homoserine dehydrogenase: HG535_0H04150.
(4) L-Homoserine => O-Succinyl-L-homoserine. Succinyl-CoA + L-Homoserine <=> CoA + O-Succinyl-L-homoserine (R01777, EC 2.3.1.46). Catalysed by homoserine O-acetyltransferase/O-succinyltransferase: HG535_0A00850.
(5) O-Succinyl-L-homoserine => L-Cystathionine. O-Succinyl-L-homoserine + L-Cysteine <=> L-Cystathionine + Succinate (R03260, EC 2.5.1.48). Catalysed by cystathionine gamma-synthase: HG535_0C00260, HG535_0E01540.
(6) From the product of step 3: L-Homoserine => O-Phospho-L-homoserine. ATP + L-Homoserine <=> ADP + O-Phospho-L-homoserine (R01771, EC 2.7.1.39). Catalysed by homoserine kinase: HG535_0A04710.
(7) O-Phospho-L-homoserine => L-Cystathionine. Reaction R13363.
(8) L-Cystathionine => L-Homocysteine. L-Cystathionine + H2O <=> L-Homocysteine + Ammonia + Pyruvate (R01286, EC 4.4.1.13). Catalysed by cysteine-S-conjugate beta-lyase: HG535_0G01870.
(9) L-Homocysteine => L-Methionine. 5-Methyltetrahydropteroyltri-L-glutamate + L-Homocysteine <=> Tetrahydropteroyltri-L-glutamate + L-Methionine (R04405, EC 2.1.1.14). Catalysed by 5-methyltetrahydropteroyltriglutamate--homocysteine methyltransferase: HG535_0A08050.

Histidine biosynthesis, PRPP => histidine (module M00026, complete in this genome)
(1) 5-Phospho-alpha-D-ribose 1-diphosphate => 1-(5-Phospho-D-ribosyl)-ATP. 1-(5-Phospho-D-ribosyl)-ATP + Diphosphate <=> ATP + 5-Phospho-alpha-D-ribose 1-diphosphate (R01071, EC 2.4.2.17). Catalysed by ATP phosphoribosyltransferase: HG535_0F03660.
(2) 1-(5-Phospho-D-ribosyl)-ATP => Phosphoribosyl-AMP. 1-(5-Phospho-D-ribosyl)-ATP + H2O <=> Phosphoribosyl-AMP + Diphosphate (R04035, EC 3.6.1.31). Catalysed by phosphoribosyl-ATP pyrophosphohydrolase / phosphoribosyl-AMP cyclohydrolase / histidinol dehydrogenase: HG535_0A00640.
(3) Phosphoribosyl-AMP => 5-(5-Phospho-D-ribosylaminoformimino)-1-(5-phosphoribosyl)-imidazole-4-carboxamide. Phosphoribosyl-AMP + H2O <=> 5-(5-Phospho-D-ribosylaminoformimino)-1-(5-phosphoribosyl)-imidazole-4-carboxamide (R04037, EC 3.5.4.19). Catalysed by phosphoribosyl-ATP pyrophosphohydrolase / phosphoribosyl-AMP cyclohydrolase / histidinol dehydrogenase: HG535_0A00640.
(4) 5-(5-Phospho-D-ribosylaminoformimino)-1-(5-phosphoribosyl)-imidazole-4-carboxamide <=> N-(5'-Phospho-D-1'-ribulosylformimino)-5-amino-1-(5''-phospho-D-ribosyl)-4-imidazolecarboxamide (R04640, EC 5.3.1.16). Catalysed by phosphoribosylformimino-5-aminoimidazole carboxamide ribotide isomerase: HG535_0F03240.
(5) N-(5'-Phospho-D-1'-ribulosylformimino)-5-amino-1-(5''-phospho-D-ribosyl)-4-imidazolecarboxamide => D-erythro-1-(Imidazol-4-yl)glycerol 3-phosphate. N-(5'-Phospho-D-1'-ribulosylformimino)-5-amino-1-(5''-phospho-D-ribosyl)-4-imidazolecarboxamide + L-Glutamine <=> D-erythro-1-(Imidazol-4-yl)glycerol 3-phosphate + 1-(5'-Phosphoribosyl)-5-amino-4-imidazolecarboxamide + L-Glutamate (R04558, EC 4.3.2.10). Catalysed by imidazole glycerol-phosphate synthase: HG535_0B01750.
(6) D-erythro-1-(Imidazol-4-yl)glycerol 3-phosphate => 3-(Imidazol-4-yl)-2-oxopropyl phosphate. D-erythro-1-(Imidazol-4-yl)glycerol 3-phosphate <=> 3-(Imidazol-4-yl)-2-oxopropyl phosphate + H2O (R03457, EC 4.2.1.19). Catalysed by imidazoleglycerol-phosphate dehydratase: HG535_0A03840.
(7) 3-(Imidazol-4-yl)-2-oxopropyl phosphate => L-Histidinol phosphate. L-Histidinol phosphate + 2-Oxoglutarate <=> 3-(Imidazol-4-yl)-2-oxopropyl phosphate + L-Glutamate (R03243, EC 2.6.1.9). Catalysed by histidinol-phosphate aminotransferase: HG535_0D02380.
(8) L-Histidinol phosphate => L-Histidinol. L-Histidinol phosphate + H2O <=> L-Histidinol + Orthophosphate (R03013, EC 3.1.3.15). Catalysed by histidinol-phosphatase (PHP family): HG535_0C04560.
(9) L-Histidinol => L-Histidinal. L-Histidinol + NAD+ <=> L-Histidinal + NADH + H+ (R03012, EC 1.1.1.23). Catalysed by phosphoribosyl-ATP pyrophosphohydrolase / phosphoribosyl-AMP cyclohydrolase / histidinol dehydrogenase: HG535_0A00640.
(10) L-Histidinal => L-Histidine. L-Histidinal + H2O + NAD+ <=> L-Histidine + NADH + H+ (R01163, EC 1.1.1.23). Catalysed by phosphoribosyl-ATP pyrophosphohydrolase / phosphoribosyl-AMP cyclohydrolase / histidinol dehydrogenase: HG535_0A00640.

Shikimate pathway, phosphoenolpyruvate + erythrose-4P => chorismate (module M00022, complete in this genome)
(1) Phosphoenolpyruvate + D-Erythrose 4-phosphate => 2-Dehydro-3-deoxy-D-arabino-heptonate 7-phosphate. Phosphoenolpyruvate + D-Erythrose 4-phosphate + H2O <=> 2-Dehydro-3-deoxy-D-arabino-heptonate 7-phosphate + Orthophosphate (R01826, EC 2.5.1.54). Catalysed by 3-deoxy-7-phosphoheptulonate synthase: HG535_0A03700, HG535_0B01760.
(2) 2-Dehydro-3-deoxy-D-arabino-heptonate 7-phosphate => 3-Dehydroquinate. 2-Dehydro-3-deoxy-D-arabino-heptonate 7-phosphate <=> 3-Dehydroquinate + Orthophosphate (R03083, EC 4.2.3.4). Catalysed by pentafunctional AROM polypeptide: HG535_0G04190.
(3) 3-Dehydroquinate => 3-Dehydroshikimate. 3-Dehydroquinate <=> 3-Dehydroshikimate + H2O (R03084, EC 4.2.1.10). Catalysed by pentafunctional AROM polypeptide: HG535_0G04190.
(4) 3-Dehydroshikimate => Shikimate. Shikimate + NADP+ <=> 3-Dehydroshikimate + NADPH + H+ (R02413, EC 1.1.1.25). Catalysed by pentafunctional AROM polypeptide: HG535_0G04190.
(5) Shikimate => Shikimate 3-phosphate. ATP + Shikimate <=> ADP + Shikimate 3-phosphate (R02412, EC 2.7.1.71). Catalysed by pentafunctional AROM polypeptide: HG535_0G04190.
(6) Shikimate 3-phosphate => 5-O-(1-Carboxyvinyl)-3-phosphoshikimate. Phosphoenolpyruvate + Shikimate 3-phosphate <=> Orthophosphate + 5-O-(1-Carboxyvinyl)-3-phosphoshikimate (R03460, EC 2.5.1.19). Catalysed by pentafunctional AROM polypeptide: HG535_0G04190.
(7) 5-O-(1-Carboxyvinyl)-3-phosphoshikimate => Chorismate. 5-O-(1-Carboxyvinyl)-3-phosphoshikimate <=> Chorismate + Orthophosphate (R01714, EC 4.2.3.5). Catalysed by chorismate synthase: HG535_0D01710.

Tryptophan biosynthesis, chorismate => tryptophan (module M00023, complete in this genome)
(1) Chorismate => Anthranilate. Chorismate + Ammonia <=> Anthranilate + Pyruvate + H2O (R00985, EC 4.1.3.27). Catalysed by anthranilate synthase / indole-3-glycerol phosphate synthase: HG535_0G05550; anthranilate synthase component I: HG535_0A08080. Alternatively: Chorismate + L-Glutamine <=> Anthranilate + Pyruvate + L-Glutamate (R00986, EC 4.1.3.27). Catalysed by anthranilate synthase / indole-3-glycerol phosphate synthase: HG535_0G05550; anthranilate synthase component I: HG535_0A08080.
(2) Anthranilate => N-(5-Phospho-D-ribosyl)anthranilate. N-(5-Phospho-D-ribosyl)anthranilate + Diphosphate <=> Anthranilate + 5-Phospho-alpha-D-ribose 1-diphosphate (R01073, EC 2.4.2.18). Catalysed by anthranilate phosphoribosyltransferase: HG535_0C03960.
(3) N-(5-Phospho-D-ribosyl)anthranilate <=> 1-(2-Carboxyphenylamino)-1-deoxy-D-ribulose 5-phosphate (R03509, EC 5.3.1.24). Catalysed by phosphoribosylanthranilate isomerase: HG535_0C02440.
(4) 1-(2-Carboxyphenylamino)-1-deoxy-D-ribulose 5-phosphate => Indoleglycerol phosphate. 1-(2-Carboxyphenylamino)-1-deoxy-D-ribulose 5-phosphate <=> Indoleglycerol phosphate + CO2 + H2O (R03508, EC 4.1.1.48). Catalysed by anthranilate synthase / indole-3-glycerol phosphate synthase: HG535_0G05550.
(5) Indoleglycerol phosphate => L-Tryptophan. L-Serine + Indoleglycerol phosphate <=> L-Tryptophan + D-Glyceraldehyde 3-phosphate + H2O (R02722, EC 4.2.1.20). Catalysed by tryptophan synthase: HG535_0E04120.

Lysine biosynthesis, AAA pathway, 2-oxoglutarate => 2-aminoadipate => lysine (module M00030, complete in this genome)
(1) 2-Oxoglutarate + Acetyl-CoA => (R)-2-Hydroxybutane-1,2,4-tricarboxylate. Acetyl-CoA + H2O + 2-Oxoglutarate <=> (R)-2-Hydroxybutane-1,2,4-tricarboxylate + CoA (R00271, EC 2.3.3.14). Catalysed by homocitrate synthase: HG535_0A05750, HG535_0G01540.
(2) (R)-2-Hydroxybutane-1,2,4-tricarboxylate => (Z)-But-1-ene-1,2,4-tricarboxylate. Reaction R03444.
(3) (Z)-But-1-ene-1,2,4-tricarboxylate => Homoisocitrate. Homoisocitrate <=> (Z)-But-1-ene-1,2,4-tricarboxylate + H2O (R04371, EC 4.2.1.36). Catalysed by homoaconitate hydratase: HG535_0F05020.
(4) Homoisocitrate => 2-Oxoadipate. Homoisocitrate + NAD+ <=> 2-Oxoadipate + CO2 + NADH + H+ (R01934, EC 1.1.1.87). Catalysed by homoisocitrate dehydrogenase: HG535_0D02020.
(5) 2-Oxoadipate <=> L-2-Aminoadipate. L-2-Aminoadipate + 2-Oxoglutarate <=> 2-Oxoadipate + L-Glutamate (R01939, EC 2.6.1.39). Catalysed by aromatic amino acid aminotransferase I / 2-aminoadipate transaminase: HG535_0B02410, HG535_0F03900.
(6) L-2-Aminoadipate => L-2-Aminoadipate adenylate. L-2-Aminoadipate + ATP <=> L-2-Aminoadipate adenylate + Diphosphate (R03098, EC 1.2.1.95). Catalysed by L-2-aminoadipate reductase: HG535_0A02150.
(7) L-2-Aminoadipate adenylate => alpha-Aminoadipoyl-S-acyl enzyme. L-2-Aminoadipate adenylate + Holo-Lys2 <=> alpha-Aminoadipoyl-S-acyl enzyme + AMP (R04863, EC 1.2.1.95). Catalysed by L-2-aminoadipate reductase: HG535_0A02150.
(8) alpha-Aminoadipoyl-S-acyl enzyme => L-2-Aminoadipate 6-semialdehyde. alpha-Aminoadipoyl-S-acyl enzyme + NADPH + H+ <=> L-2-Aminoadipate 6-semialdehyde + Holo-Lys2 + NADP+ (R04390, EC 1.2.1.95). Catalysed by L-2-aminoadipate reductase: HG535_0A02150.
(9) L-2-Aminoadipate 6-semialdehyde => N6-(L-1,3-Dicarboxypropyl)-L-lysine. N6-(L-1,3-Dicarboxypropyl)-L-lysine + NADP+ + H2O <=> L-Glutamate + L-2-Aminoadipate 6-semialdehyde + NADPH + H+ (R02315, EC 1.5.1.10). Catalysed by saccharopine dehydrogenase (NADP+, L-glutamate forming): HG535_0F00210.
(10) N6-(L-1,3-Dicarboxypropyl)-L-lysine => L-Lysine. N6-(L-1,3-Dicarboxypropyl)-L-lysine + NAD+ + H2O <=> L-Lysine + 2-Oxoglutarate + NADH + H+ (R00715, EC 1.5.1.7). Catalysed by saccharopine dehydrogenase (NAD+, L-lysine forming): HG535_0H00220.

Glycolysis, core module involving three-carbon compounds (module M00002, complete in this genome)
(1) Glycerone phosphate <=> D-Glyceraldehyde 3-phosphate. D-Glyceraldehyde 3-phosphate <=> Glycerone phosphate (R01015, EC 5.3.1.1). Catalysed by triosephosphate isomerase (TIM): HG535_0A03500.
(2) D-Glyceraldehyde 3-phosphate <=> 3-Phospho-D-glyceroyl phosphate. D-Glyceraldehyde 3-phosphate + Orthophosphate + NAD+ <=> 3-Phospho-D-glyceroyl phosphate + NADH + H+ (R01061, EC 1.2.1.12). Catalysed by glyceraldehyde 3-phosphate dehydrogenase (phosphorylating): HG535_0B00350, HG535_0G01850.
(3) 3-Phospho-D-glyceroyl phosphate <=> 3-Phospho-D-glycerate. ATP + 3-Phospho-D-glycerate <=> ADP + 3-Phospho-D-glyceroyl phosphate (R01512, EC 2.7.2.3). Catalysed by phosphoglycerate kinase: HG535_0B04030.
(4) 3-Phospho-D-glycerate <=> 2-Phospho-D-glycerate. 2-Phospho-D-glycerate <=> 3-Phospho-D-glycerate (R01518, EC 5.4.2.11). Catalysed by 2,3-bisphosphoglycerate-dependent phosphoglycerate mutase: HG535_0A04840, HG535_0C02660.
(5) 2-Phospho-D-glycerate <=> Phosphoenolpyruvate. 2-Phospho-D-glycerate <=> Phosphoenolpyruvate + H2O (R00658, EC 4.2.1.11). Catalysed by enolase 1/2/3: HG535_0E00810.
(6) Phosphoenolpyruvate => Pyruvate. ATP + Pyruvate <=> ADP + Phosphoenolpyruvate (R00200, EC 2.7.1.40). Catalysed by pyruvate kinase: HG535_0E02500.

Ornithine biosynthesis, glutamate => ornithine (module M00028, complete in this genome)
(1) L-Glutamate => N-Acetyl-L-glutamate. Acetyl-CoA + L-Glutamate <=> CoA + N-Acetyl-L-glutamate (R00259, EC 2.3.1.1). Catalysed by amino-acid N-acetyltransferase: HG535_0H01340; glutamate N-acetyltransferase / amino-acid N-acetyltransferase: HG535_0C00980.
(2) N-Acetyl-L-glutamate => N-Acetyl-L-glutamate 5-phosphate. ATP + N-Acetyl-L-glutamate <=> ADP + N-Acetyl-L-glutamate 5-phosphate (R02649, EC 2.7.2.8). Catalysed by N-acetyl-gamma-glutamyl-phosphate reductase / acetylglutamate kinase: HG535_0F03840.
(3) N-Acetyl-L-glutamate 5-phosphate => N-Acetyl-L-glutamate 5-semialdehyde. N-Acetyl-L-glutamate 5-semialdehyde + Orthophosphate + NADP+ <=> N-Acetyl-L-glutamate 5-phosphate + NADPH + H+ (R03443, EC 1.2.1.38). Catalysed by N-acetyl-gamma-glutamyl-phosphate reductase / acetylglutamate kinase: HG535_0F03840.
(4) N-Acetyl-L-glutamate 5-semialdehyde => N-Acetylornithine. N-Acetylornithine + 2-Oxoglutarate <=> N-Acetyl-L-glutamate 5-semialdehyde + L-Glutamate (R02283, EC 2.6.1.11). Catalysed by acetylornithine aminotransferase: HG535_0F01880.
(5) N-Acetylornithine => L-Ornithine. N-Acetylornithine + L-Glutamate <=> L-Ornithine + N-Acetyl-L-glutamate (R02282, EC 2.3.1.35). Catalysed by glutamate N-acetyltransferase / amino-acid N-acetyltransferase: HG535_0C00980.

Pentose phosphate pathway, non-oxidative phase, fructose-6P => ribose-5P (module M00007, complete in this genome)
(1) D-Fructose 6-phosphate + D-Glyceraldehyde 3-phosphate <=> D-Erythrose 4-phosphate + D-Xylulose 5-phosphate (R01067, EC 2.2.1.1). Catalysed by transketolase: HG535_0A02120.
(2) D-Erythrose 4-phosphate + D-Fructose 6-phosphate <=> Sedoheptulose 7-phosphate + D-Glyceraldehyde 3-phosphate. Sedoheptulose 7-phosphate + D-Glyceraldehyde 3-phosphate <=> D-Erythrose 4-phosphate + D-Fructose 6-phosphate (R08575, EC 2.2.1.2). Catalysed by transaldolase: HG535_0A08710.
(3) Sedoheptulose 7-phosphate + D-Glyceraldehyde 3-phosphate <=> D-Ribose 5-phosphate + D-Xylulose 5-phosphate (R01641, EC 2.2.1.1). Catalysed by transketolase: HG535_0A02120.
(4) D-Xylulose 5-phosphate <=> D-Ribulose 5-phosphate. D-Ribulose 5-phosphate <=> D-Xylulose 5-phosphate (R01529, EC 5.1.3.1). Catalysed by ribulose-phosphate 3-epimerase: HG535_0H00660.
(5) D-Ribulose 5-phosphate <=> D-Ribose 5-phosphate. D-Ribose 5-phosphate <=> D-Ribulose 5-phosphate (R01056, EC 5.3.1.6). Catalysed by ribose 5-phosphate isomerase A: HG535_0A03050.

Citrate cycle, first carbon oxidation, oxaloacetate => 2-oxoglutarate (module M00010, complete in this genome)
(1) Oxaloacetate + Acetyl-CoA => Citrate. Citrate + CoA <=> Acetyl-CoA + H2O + Oxaloacetate (R00351, EC 2.3.3.1). Catalysed by citrate synthase: HG535_0B04110.
(2) Citrate => Isocitrate. Citrate <=> cis-Aconitate + H2O (R01325, EC 4.2.1.3). Catalysed by aconitate hydratase: HG535_0E05780. Then: Isocitrate <=> cis-Aconitate + H2O (R01900, EC 4.2.1.3). Catalysed by aconitate hydratase: HG535_0E05780. Alternatively: Citrate <=> Isocitrate (R01324, EC 4.2.1.3). Catalysed by aconitate hydratase: HG535_0E05780.
(3) Isocitrate => 2-Oxoglutarate. Isocitrate + NADP+ <=> Oxalosuccinate + NADPH + H+ (R01899, EC 1.1.1.42). Catalysed by isocitrate dehydrogenase: HG535_0B04380, HG535_0B06470. Then: Oxalosuccinate <=> 2-Oxoglutarate + CO2 (R00268, EC 1.1.1.42). Catalysed by isocitrate dehydrogenase: HG535_0B04380, HG535_0B06470. Alternatively: Isocitrate + NADP+ <=> 2-Oxoglutarate + CO2 + NADPH + H+ (R00267, EC 1.1.1.42). Catalysed by isocitrate dehydrogenase: HG535_0B04380, HG535_0B06470. Alternatively: Isocitrate + NAD+ <=> 2-Oxoglutarate + CO2 + NADH + H+ (R00709, EC 1.1.1.41). Catalysed by isocitrate dehydrogenase (NAD+): HG535_0D02120, HG535_0D04240.

Serine biosynthesis, glycerate-3P => serine (module M00020, complete in this genome)
(1) 3-Phospho-D-glycerate <=> 3-Phosphonooxypyruvate. 3-Phospho-D-glycerate + NAD+ <=> 3-Phosphonooxypyruvate + NADH + H+ (R01513, EC 1.1.1.95). Catalysed by D-3-phosphoglycerate dehydrogenase / 2-oxoglutarate reductase: HG535_0E03290.
(2) 3-Phosphonooxypyruvate <=> O-Phospho-L-serine. O-Phospho-L-serine + 2-Oxoglutarate <=> 3-Phosphonooxypyruvate + L-Glutamate (R04173, EC 2.6.1.52). Catalysed by phosphoserine aminotransferase: HG535_0G02320.
(3) O-Phospho-L-serine => L-Serine. O-Phospho-L-serine + H2O <=> L-Serine + Orthophosphate (R00582, EC 3.1.3.3). Catalysed by phosphoserine phosphatase: HG535_0B00670.

Phenylalanine biosynthesis, chorismate => phenylpyruvate => phenylalanine (module M00024, complete in this genome)
(1) Chorismate <=> Prephenate (R01715, EC 5.4.99.5). Catalysed by chorismate mutase: HG535_0A02350.
(2) Prephenate => Phenylpyruvate. Prephenate <=> Phenylpyruvate + H2O + CO2 (R01373, EC 4.2.1.51). Catalysed by prephenate dehydratase: HG535_0F01990.
(3) Phenylpyruvate => L-Phenylalanine. L-Phenylalanine + 2-Oxoglutarate <=> Phenylpyruvate + L-Glutamate (R00694, EC 2.6.1.1, 2.6.1.5, 2.6.1.57, 2.6.1.9). Catalysed by histidinol-phosphate aminotransferase: HG535_0D02380; aromatic amino acid aminotransferase I / 2-aminoadipate transaminase: HG535_0B02410, HG535_0F03900; aspartate aminotransferase, cytoplasmic: HG535_0D02790; aspartate aminotransferase, mitochondrial: HG535_0D03360.

Tyrosine biosynthesis, chorismate => HPP => tyrosine (module M00025, complete in this genome)
(1) Chorismate => Prephenate. Reaction R01715 (HG535_0A02350), as in step 1 of module M00024.
(2) Prephenate => 3-(4-Hydroxyphenyl)pyruvate. Prephenate + NADP+ <=> 3-(4-Hydroxyphenyl)pyruvate + CO2 + NADPH + H+ (R01730, EC 1.3.1.13). Catalysed by prephenate dehydrogenase (NADP+): HG535_0H02950.
(3) 3-(4-Hydroxyphenyl)pyruvate => L-Tyrosine. L-Tyrosine + 2-Oxoglutarate <=> 3-(4-Hydroxyphenyl)pyruvate + L-Glutamate (R00734, EC 2.6.1.1, 2.6.1.5, 2.6.1.57, 2.6.1.9). Catalysed by histidinol-phosphate aminotransferase: HG535_0D02380; aromatic amino acid aminotransferase I / 2-aminoadipate transaminase: HG535_0B02410, HG535_0F03900; aspartate aminotransferase, cytoplasmic: HG535_0D02790; aspartate aminotransferase, mitochondrial: HG535_0D03360.

Proline biosynthesis, glutamate => proline (module M00015, complete in this genome)
(1) L-Glutamate => L-Glutamyl 5-phosphate. ATP + L-Glutamate <=> ADP + L-Glutamyl 5-phosphate (R00239, EC 2.7.2.11). Catalysed by glutamate 5-kinase: HG535_0A04210.
(2) L-Glutamyl 5-phosphate => L-Glutamate 5-semialdehyde. L-Glutamate 5-semialdehyde + Orthophosphate + NADP+ <=> L-Glutamyl 5-phosphate + NADPH + H+ (R03313, EC 1.2.1.41). Catalysed by glutamate-5-semialdehyde dehydrogenase: HG535_0E02760.
(3) L-Glutamate 5-semialdehyde => (S)-1-Pyrroline-5-carboxylate. L-Glutamate 5-semialdehyde <=> (S)-1-Pyrroline-5-carboxylate + H2O (R03314). Non-enzymatic.
(4) (S)-1-Pyrroline-5-carboxylate => L-Proline. L-Proline + NADP+ <=> (S)-1-Pyrroline-5-carboxylate + NADPH + H+ (R01251, EC 1.5.1.2). Catalysed by pyrroline-5-carboxylate reductase: HG535_0C00520.

Arginine biosynthesis, ornithine => arginine (module M00844, complete in this genome)
(1) Carbamoyl phosphate + L-Ornithine => L-Citrulline. Carbamoyl phosphate + L-Ornithine <=> Orthophosphate + L-Citrulline (R01398, EC 2.1.3.3). Catalysed by ornithine carbamoyltransferase: HG535_0H01130.
(2) L-Citrulline + L-Aspartate => N-(L-Arginino)succinate. ATP + L-Citrulline + L-Aspartate <=> AMP + Diphosphate + N-(L-Arginino)succinate (R01954, EC 6.3.4.5). Catalysed by argininosuccinate synthase: HG535_0C02670.
(3) N-(L-Arginino)succinate => L-Arginine + Fumarate. N-(L-Arginino)succinate <=> Fumarate + L-Arginine (R01086, EC 4.3.2.1). Catalysed by argininosuccinate lyase: HG535_0C04590.

Cysteine biosynthesis, homocysteine + serine => cysteine (module M00338, complete in this genome)
(1) L-Serine + L-Homocysteine => L-Cystathionine. L-Serine + L-Homocysteine <=> L-Cystathionine + H2O (R01290, EC 4.2.1.22). Catalysed by cystathionine beta-synthase: HG535_0B05670.
(2) L-Cystathionine => L-Cysteine. L-Cystathionine + H2O <=> L-Cysteine + Ammonia + 2-Oxobutanoate (R01001, EC 4.4.1.1). Catalysed by cystathionine gamma-lyase: HG535_0E03010.

Formaldehyde assimilation, ribulose monophosphate pathway (module M00345, partly present)
(1) D-Ribulose 5-phosphate + Formaldehyde <=> D-arabino-Hex-3-ulose 6-phosphate. Reaction R05338.
(2) D-arabino-Hex-3-ulose 6-phosphate <=> D-Fructose 6-phosphate. Reaction R05339.
(3) D-Fructose 6-phosphate <=> D-Fructose 1,6-bisphosphate. ATP + D-Fructose 6-phosphate <=> ADP + D-Fructose 1,6-bisphosphate (R00756, EC 2.7.1.11). Catalysed by 6-phosphofructokinase 1: HG535_0A07030, HG535_0E01040.
(4) D-Fructose 1,6-bisphosphate <=> D-Glyceraldehyde 3-phosphate. D-Fructose 1,6-bisphosphate <=> Glycerone phosphate + D-Glyceraldehyde 3-phosphate (R01068, EC 4.1.2.13). Catalysed by fructose-bisphosphate aldolase, class II: HG535_0C05340.

Further reactions
* L-Threonine => 2-Oxobutanoate. L-Threonine <=> 2-Oxobutanoate + Ammonia (R00996, EC 4.3.1.19). Catalysed by threonine dehydratase: HG535_0B04540; L-serine/L-threonine ammonia-lyase: HG535_0B00160.
* L-Methionine => S-Adenosyl-L-methionine. Orthophosphate + Diphosphate + S-Adenosyl-L-methionine <=> ATP + L-Methionine + H2O (R00177, EC 2.5.1.6). Catalysed by S-adenosylmethionine synthetase: HG535_0A00750.
* L-Arginine => L-Ornithine + Urea. L-Arginine + H2O <=> L-Ornithine + Urea (R00551, EC 3.5.3.1). Catalysed by arginase: HG535_0A03960.
* O-Phospho-L-homoserine => L-Threonine. O-Phospho-L-homoserine + H2O <=> L-Threonine + Orthophosphate (R01466, EC 4.2.3.1). Catalysed by threonine synthase: HG535_0A07240.
* D-erythro-3-Methylmalate => 2-Oxobutanoate. 2-Oxobutanoate + CO2 + NADH + H+ <=> D-erythro-3-Methylmalate + NAD+ (R00994, EC 1.1.1.85). Catalysed by 3-isopropylmalate dehydrogenase: HG535_0B04280.
* L-Arogenate => L-Phenylalanine. L-Arogenate <=> L-Phenylalanine + H2O + CO2 (R00691, EC 4.2.1.51). Catalysed by prephenate dehydratase: HG535_0F01990.
* O-Acetyl-L-serine + Hydrogen sulfide => L-Cysteine. O-Acetyl-L-serine + Hydrogen sulfide <=> L-Cysteine + Acetate (R00897, EC 2.5.1.47). Catalysed by cysteine synthase: HG535_0C05020, HG535_0E03550; O-acetylhomoserine/O-acetylserine sulfhydrylase: HG535_0E05840.
* D-Ribose 5-phosphate => 5-Phospho-alpha-D-ribose 1-diphosphate. ATP + D-Ribose 5-phosphate <=> AMP + 5-Phospho-alpha-D-ribose 1-diphosphate (R01049, EC 2.7.6.1). Catalysed by ribose-phosphate pyrophosphokinase: HG535_0B06740, HG535_0C02720, HG535_0D04070, HG535_0H01490.
* Pyruvate => Oxaloacetate. ATP + Pyruvate + HCO3- <=> ADP + Orthophosphate + Oxaloacetate (R00344, EC 6.4.1.1). Catalysed by pyruvate carboxylase: HG535_0G02020.
* 3-Methyl-2-oxobutanoic acid => alpha-Isopropylmalate. alpha-Isopropylmalate + CoA <=> Acetyl-CoA + 3-Methyl-2-oxobutanoic acid + H2O (R01213, EC 2.3.3.13). Catalysed by 2-isopropylmalate synthase: HG535_0A02880.
* alpha-Isopropylmalate => (2R,3S)-3-Isopropylmalate. (2R,3S)-3-Isopropylmalate <=> alpha-Isopropylmalate (R10170, EC 4.2.1.33). Catalysed by 3-isopropylmalate dehydratase: HG535_0E03970.
* (2R,3S)-3-Isopropylmalate => 4-Methyl-2-oxopentanoate. (2R,3S)-3-Isopropylmalate + NAD+ <=> 4-Methyl-2-oxopentanoate + CO2 + NADH + H+ (R10052, EC 1.1.1.85). Catalysed by 3-isopropylmalate dehydrogenase: HG535_0B04280.
* L-Aspartate <=> Oxaloacetate. L-Aspartate + 2-Oxoglutarate <=> Oxaloacetate + L-Glutamate (R00355, EC 2.6.1.1). Catalysed by aspartate aminotransferase, cytoplasmic: HG535_0D02790; aspartate aminotransferase, mitochondrial: HG535_0D03360.
* L-Aspartate => L-Asparagine. ATP + L-Aspartate + L-Glutamine + H2O <=> AMP + Diphosphate + L-Asparagine + L-Glutamate (R00578, EC 6.3.5.4). Catalysed by asparagine synthase (glutamine-hydrolysing): HG535_0B02100.
* L-Glutamate => L-Glutamine. ATP + L-Glutamate + Ammonia <=> ADP + Orthophosphate + L-Glutamine (R00253, EC 6.3.1.2). Catalysed by glutamine synthetase: HG535_0B05270.
* L-Threonine <=> Glycine. L-Threonine <=> Glycine + Acetaldehyde (R00751, EC 4.1.2.48). Catalysed by threonine aldolase: HG535_0E04640.
* Glycine <=> L-Serine. 5,10-Methylenetetrahydrofolate + Glycine + H2O <=> Tetrahydrofolate + L-Serine (R00945, EC 2.1.2.1). Catalysed by glycine hydroxymethyltransferase: HG535_0C04760, HG535_0D05800.
* L-Serine => Pyruvate. L-Serine <=> Pyruvate + Ammonia (R00220, EC 4.3.1.17, 4.3.1.19). Catalysed by threonine dehydratase: HG535_0B04540; L-serine/L-threonine ammonia-lyase: HG535_0B00160.
* L-2-Aminoadipate => L-2-Aminoadipate 6-semialdehyde. L-2-Aminoadipate 6-semialdehyde + NADP+ + AMP + Diphosphate <=> L-2-Aminoadipate + NADPH + H+ + ATP (R11679, EC 1.2.1.95). Catalysed by L-2-aminoadipate reductase: HG535_0A02150.
* 2-Oxoglutarate <=> L-Glutamate. L-Alanine + 2-Oxoglutarate <=> Pyruvate + L-Glutamate (R00258, EC 2.6.1.2). Catalysed by alanine transaminase: HG535_0G04430.
* (S)-1-Pyrroline-5-carboxylate => L-Proline. L-Proline + NAD+ <=> (S)-1-Pyrroline-5-carboxylate + NADH + H+ (R01248, EC 1.5.1.2). Catalysed by pyrroline-5-carboxylate reductase: HG535_0C00520.
* O-Phospho-L-serine => L-Cysteine. O-Phospho-L-serine + Hydrogen sulfide <=> L-Cysteine + Orthophosphate (R07274, EC 2.5.1.47). Catalysed by cysteine synthase: HG535_0C05020, HG535_0E03550.
* L-Histidinol => L-Histidine. L-Histidinol + 2 NAD+ + H2O <=> L-Histidine + 2 NADH + 2 H+ (R01158, EC 1.1.1.23). Catalysed by phosphoribosyl-ATP pyrophosphohydrolase / phosphoribosyl-AMP cyclohydrolase / histidinol dehydrogenase: HG535_0A00640.
* L-Leucine <=> 4-Methyl-2-oxopentanoate. L-Leucine + 2-Oxoglutarate <=> 4-Methyl-2-oxopentanoate + L-Glutamate (R01090, EC 2.6.1.42). Catalysed by branched-chain amino acid aminotransferase: HG535_0D06320, HG535_0G00180, HG535_0H04300.

Other genes on the map
* HG535_0B04610: uncharacterized protein [K00264; EC 1.4.1.14]

Modules complete in this genome
* Valine/isoleucine biosynthesis, pyruvate => valine / 2-oxobutanoate => isoleucine (M00019)
* Serine biosynthesis, glycerate-3P => serine (M00020)
* Shikimate pathway, phosphoenolpyruvate + erythrose-4P => chorismate (M00022)
* Tryptophan biosynthesis, chorismate => tryptophan (M00023)
* Phenylalanine biosynthesis, chorismate => phenylpyruvate => phenylalanine (M00024)
* Tyrosine biosynthesis, chorismate => HPP => tyrosine (M00025)
* Histidine biosynthesis, PRPP => histidine (M00026)
* Ornithine biosynthesis, glutamate => ornithine (M00028)
* Lysine biosynthesis, AAA pathway, 2-oxoglutarate => 2-aminoadipate => lysine (M00030)
* Cysteine biosynthesis, homocysteine + serine => cysteine (M00338)
* Citrate cycle, first carbon oxidation, oxaloacetate => 2-oxoglutarate (M00010)
* Glycolysis, core module involving three-carbon compounds (M00002)
* PRPP biosynthesis, ribose-5P => PRPP (M00005)
* Lysine biosynthesis, 2-oxoglutarate => 2-oxoadipate (M00433)
* Pentose phosphate pathway, non-oxidative phase, fructose-6P => ribose-5P (M00007)
* Proline biosynthesis, glutamate => proline (M00015)
* Methionine biosynthesis, aspartate => homoserine => methionine (M00017)
* Threonine biosynthesis, aspartate => homoserine => threonine (M00018)
* Isoleucine biosynthesis, threonine => 2-oxobutanoate => isoleucine (M00570)
* Leucine biosynthesis, 2-oxoisovalerate => 2-oxoisocaproate (M00432)
* Arginine biosynthesis, ornithine => arginine (M00844)
